Sulfur cycle - Burkholderia cenocepacia J2315
KEGG pathway bcj01320
Organism: Burkholderia cenocepacia J2315 (Prokaryotes > Bacteria > Betaproteobacteria > Burkholderia)
Derived from the reference map by orthology, which does not show that the pathway is active here.
Class: Pathway map

Assimilatory sulfate reduction, sulfate => H2S (module M00176, complete in this genome):
Step 1: Sulfate => Adenylyl sulfate. ATP + Sulfate <=> Diphosphate + Adenylyl sulfate (R00529, EC 2.7.7.4). Catalysed by bifunctional enzyme CysN/CysC: cysNC (BCAL2260); sulfate adenylyltransferase subunit 1: cysN (BCAL2681); sulfate adenylyltransferase subunit 2: cysD2 (BCAL2259), cysD1 (BCAL2682).
Step 2: Adenylyl sulfate => 3'-Phosphoadenylyl sulfate. ATP + Adenylyl sulfate <=> ADP + 3'-Phosphoadenylyl sulfate (R00509, EC 2.7.1.25). Catalysed by adenylylsulfate kinase: cysC (BCAL3216); bifunctional enzyme CysN/CysC: cysNC.
Step 3: 3'-Phosphoadenylyl sulfate => Sulfite. Thioredoxin + 3'-Phosphoadenylyl sulfate <=> Thioredoxin disulfide + Sulfite + Adenosine 3',5'-bisphosphate (R02021, EC 1.8.4.8). Catalysed by phosphoadenosine phosphosulfate reductase: cysH (BCAL2683).
Step 4: Sulfite => Hydrogen sulfide. Hydrogen sulfide + 3 NADP+ + 3 H2O <=> Sulfite + 3 NADPH + 3 H+ (R00858, EC 1.8.1.2). Catalysed by sulfite reductase (NADPH) flavoprotein alpha-component: BCAM1683; sulfite reductase (NADPH) hemoprotein beta-component: cysI (BCAL2685), BCAM1676.

Further reactions:
- Thiosulfate => Tetrathionate. 2 Thiosulfate + 2 Ferricytochrome c <=> Tetrathionate + 2 Ferrocytochrome c (R00029, EC 1.8.2.2). Catalysed by thiosulfate dehydrogenase: BCAM2443.
- Thiosulfate => Sulfate. Thiosulfate + 5 H2O + 8 Ferricytochrome c <=> 2 Sulfate + 8 Ferrocytochrome c + 10 H+ (R10151). Catalysed by sulfane dehydrogenase subunit SoxC: BCAS0416; S-disulfanyl-L-cysteine oxidoreductase SoxD: BCAS0417.

Modules complete in this genome:
- Assimilatory sulfate reduction, sulfate => H2S (M00176)
